# Phosphatidylcholine Biosynthesis PC(20:4(5Z,8Z,11Z,14Z)/16:0) (PW132765)

Organism: Mus musculus
Category: Metabolic
Propagated by homology from PW015582

## Description
Phosphatidylcholines (PC) are a class of phospholipids that incorporate a phosphocholine headgroup into a diacylglycerol backbone. They are the most abundant phospholipid in eukaryotic cell membranes and has both structural and signalling roles. In eukaryotes, there exist two phosphatidylcholine biosynthesis pathways: the Kennedy pathway and the methylation pathway. The Kennedy pathway begins with the direct phosphorylation of free choline into phosphocholine followed by conversion into CDP-choline and subsequently phosphatidylcholine. It is the major synthesis route in animals. The methylation pathway involves the 3 successive methylations of phosphatidylethanolamine to form phosphatidylcholine. The first reaction of the Kennedy pathway involves the cytosol-localized enzyme choline/ethanolamine kinase catalyzing the conversion of choline into phosphocholine. Second, choline-phosphate cytidylyltransferase, localized to the endoplasmic reticulum membrane, catalyzes the conversion of phosphocholine to CDP-choline. Last, choline/ethanolaminephosphotransferase catalyzes phosphatidylcholine biosynthesis from CDP-choline. It requires either magnesium or manganese ions as cofactors. A parallel Kennedy pathway forms phosphatidylethanolamine from ethanolamine - the only difference being a different enzyme, ethanolamine-phosphate cytidylyltransferase, catalyzing the second step. Phosphatidylethanolamine is also synthesized from phosphatidylserine in the mitochondrial membrane by phosphatidylserine decarboxylase. Phosphatidylethanolamine funnels into the methylation pathway in which phosphatidylethanolamine N-methyltransferase (PEMT) then catalyzes three sequential N-methylation steps to convert phosphatidylethanolamine to phosphatidylcholine. PEMT uses S-adenosyl-L-methionine as a methyl donor.

## Proteins
Ethanolamine-phosphate cytidylyltransferase (Pcyt2, Q922E4); Phosphatidylethanolamine N-methyltransferase (Pemt, Q61907); Phosphatidylethanolamine N-methyltransferase (Pemt, Q8R0I1); Choline-phosphate cytidylyltransferase; Choline/ethanolamine kinase; Choline/EthanolaminePhosphoTransferase

## Genes in the diagram
Chka, Cept1

## Metabolites
Adenosine diphosphate; Adenosine triphosphate; Carbon dioxide; CDP-Choline; CDP-ethanolamine; Choline; Cytidine monophosphate; Cytidine triphosphate; DG(20:4(5Z,8Z,11Z,14Z)/16:0/0:0); Ethanolamine; Hydrogen Ion; O-Phosphoethanolamine; PC(20:4(5Z,8Z,11Z,14Z)/16:0); PE(20:4(5Z,8Z,11Z,14Z)/16:0); PE-NMe(20:4(5Z,8Z,11Z,14Z)/16:0); PE-NMe2(20:4(5Z,8Z,11Z,14Z)/16:0); Phosphorylcholine; PS(20:4(5Z,8Z,11Z,14Z)/16:0); Pyrophosphate; S-Adenosylhomocysteine; S-Adenosylmethionine

## Reactions among these elements
1. Ethanolamine + Adenosine triphosphate => O-Phosphoethanolamine + Adenosine diphosphate + Hydrogen Ion; enzyme: Choline/ethanolamine kinase (Chka)
2. Cytidine triphosphate + O-Phosphoethanolamine => Pyrophosphate + CDP-ethanolamine; enzyme: Ethanolamine-phosphate cytidylyltransferase (Pcyt2)
3. CDP-ethanolamine + DG(20:4(5Z,8Z,11Z,14Z)/16:0/0:0) => Cytidine monophosphate + PE(20:4(5Z,8Z,11Z,14Z)/16:0); enzyme: Choline/ethanolaminephosphotransferase
4. S-Adenosylmethionine + PE(20:4(5Z,8Z,11Z,14Z)/16:0) => S-Adenosylhomocysteine + PE-NMe(20:4(5Z,8Z,11Z,14Z)/16:0); enzyme: Phosphatidylethanolamine N-methyltransferase
5. PE-NMe(20:4(5Z,8Z,11Z,14Z)/16:0) + S-Adenosylmethionine => PE-NMe2(20:4(5Z,8Z,11Z,14Z)/16:0) + S-Adenosylhomocysteine; enzyme: Phosphatidylethanolamine N-methyltransferase
6. S-Adenosylmethionine + PE-NMe2(20:4(5Z,8Z,11Z,14Z)/16:0) => S-Adenosylhomocysteine + PC(20:4(5Z,8Z,11Z,14Z)/16:0); enzyme: Phosphatidylethanolamine N-methyltransferase
7. Choline + Adenosine triphosphate => Phosphorylcholine + Adenosine diphosphate; enzyme: Choline/ethanolamine kinase (Chka)
8. Phosphorylcholine + Cytidine triphosphate + Hydrogen Ion => CDP-Choline + Pyrophosphate; enzyme: Choline-phosphate cytidylyltransferase (Pcyt1a)
9. CDP-Choline + DG(20:4(5Z,8Z,11Z,14Z)/16:0/0:0) => Cytidine monophosphate + Hydrogen Ion + PC(20:4(5Z,8Z,11Z,14Z)/16:0); enzyme: Choline/ethanolaminephosphotransferase
10. PS(20:4(5Z,8Z,11Z,14Z)/16:0) => PE(20:4(5Z,8Z,11Z,14Z)/16:0) + Carbon dioxide; enzyme: Phosphatidylserine decarboxylase